One subsystem of AGORA2 Staphylococcus aureus M0769, a genome-scale metabolic model of Staphylococcus aureus M0769, version 2.01: 10 reactions and 4 genes.

reaction | equation | compartment | EC | gene rule | PMID
DCMP Deaminase | dCMP + H2O + H+ <=> dUMP + Ammonium | cytosol | 3.5.4.12 | U3C_RS11415 | -
5-Nucleotidase (dUMP) | dUMP + H2O => Deoxyuridine + phosphate | cytosol | 3.1.3.5, 3.1.3.89 | U3C_RS17430 | -
5-Nucleotidase (UMP) | H2O + UMP => phosphate + Uridine | cytosol | 3.1.3.5 | U3C_RS17430 | -
Pyrimidine-Nucleoside Phosphorylase (Uracil) | phosphate + Uridine <=> alpha-D-Ribose 1-phosphate + uracil | cytosol | 2.4.2.2, 2.4.2.3 | U3C_RS14470 | -
pyrimidine nucleoside phosphorylase cytosine | cytosine + alpha-D-Ribose 1-phosphate <=> Cytidine + phosphate | cytosol | 2.4.2.2 | U3C_RS14470 | -
Cytidine Deaminase | Cytidine + H2O + H+ => Ammonium + Uridine | cytosol | 3.5.4.5 | U3C_RS11315 | -
5-Nucleotidase (dCMP) | dCMP + H2O => Deoxycytidine + phosphate | cytosol | 3.1.3.5, 3.1.3.89 | U3C_RS17430 | -
Deoxycytidine Deaminase | Deoxycytidine + H2O + H+ => Deoxyuridine + Ammonium | cytosol | 3.5.4.5 | U3C_RS11315 | -
5-Nucleotidase (CMP) | CMP + H2O => Cytidine + phosphate | cytosol | 3.1.3.5, 3.1.3.91 | U3C_RS17430 | -
5-Nucleotidase (dTMP) | dTMP + H2O => phosphate + Thymidine | cytosol | 3.1.3.35, 3.1.3.5, 3.1.3.89 | U3C_RS17430 | -

Genes: U3C_RS11315, U3C_RS11415, U3C_RS17430, U3C_RS14470

Subsystem: Pyrimidine catabolism